# 2-Oxocarboxylic acid metabolism - Thermoplasma volcanium
KEGG pathway tvo01210
Organism: Thermoplasma volcanium (Prokaryotes > Archaea > Thermoplasmatota > Thermoplasma)
Projected from a reference pathway through KEGG orthologs, so not all of it need apply to this organism.
Class: Pathway map

2-Oxocarboxylic acids, also called 2-oxo acids and alpha-keto acids, are the most elementary set of metabolites that includes pyruvate (2-oxopropanoate), 2-oxobutanoate, oxaloacetate (2-oxosuccinate) and 2-oxoglutarate. This diagram illustrates the architecture of chain extension and modification reaction modules for 2-oxocarboxylic acids. The chain extension module RM001 is a tricarboxylic pathway where acetyl-CoA derived carbon is used to extend the chain length by one. The chain modification modules RM002 (including RM032) and RM033, together with a reductive amination step (RC00006 or RC00036), generate basic and branched-chain amino acids, respectively. The modification module RM030 is used in the biosynthesis of glucosinolates, a class of plant secondary metabolites, for conversion to oxime followed by addition of thio-glucose moiety. Furthermore, the chain extension from 2-oxoadipate to 2-oxosuberate is followed by coenzyme B biosynthesis in methonogenic archaea.

## Citrate cycle, first carbon oxidation, oxaloacetate => 2-oxoglutarate (module M00010, complete in this genome)
(1) Oxaloacetate + Acetyl-CoA => Citrate. Citrate + CoA <=> Acetyl-CoA + H2O + Oxaloacetate (R00351, EC 2.3.3.1). Catalysed by citrate synthase: TVG0252956.
(2) Citrate => Isocitrate. Citrate <=> cis-Aconitate + H2O (R01325, EC 4.2.1.3). Catalysed by aconitate hydratase: TVG0196114. Then: Isocitrate <=> cis-Aconitate + H2O (R01900, EC 4.2.1.3). Catalysed by aconitate hydratase: TVG0196114. Alternatively: Citrate <=> Isocitrate (R01324, EC 4.2.1.3). Catalysed by aconitate hydratase: TVG0196114.
(3) Isocitrate => 2-Oxoglutarate. Isocitrate + NADP+ <=> Oxalosuccinate + NADPH + H+ (R01899, EC 1.1.1.42). Catalysed by isocitrate dehydrogenase: TVG0201218. Then: Oxalosuccinate <=> 2-Oxoglutarate + CO2 (R00268, EC 1.1.1.42). Catalysed by isocitrate dehydrogenase: TVG0201218. Alternatively: Isocitrate + NADP+ <=> 2-Oxoglutarate + CO2 + NADPH + H+ (R00267, EC 1.1.1.42). Catalysed by isocitrate dehydrogenase: TVG0201218.

## Further reactions
  Links 2-Oxoglutarate + L-Phenylalanine and L-Glutamate + Phenylpyruvate. L-Phenylalanine + 2-Oxoglutarate <=> Phenylpyruvate + L-Glutamate (R00694, EC 2.6.1.1). Catalysed by aspartate aminotransferase: TVG0882679, TVG1059341.
  Links 2-Oxoglutarate + L-Tyrosine and L-Glutamate + 3-(4-Hydroxyphenyl)pyruvate. L-Tyrosine + 2-Oxoglutarate <=> 3-(4-Hydroxyphenyl)pyruvate + L-Glutamate (R00734, EC 2.6.1.1). Catalysed by aspartate aminotransferase: TVG0882679, TVG1059341.
  2-Oxoglutarate => Succinyl-CoA. 2 Reduced ferredoxin + Succinyl-CoA + CO2 + 2 H+ <=> 2 Oxidized ferredoxin + 2-Oxoglutarate + CoA (R01197, EC 1.2.7.11, 1.2.7.3). Catalysed by 2-oxoglutarate/2-oxoacid ferredoxin oxidoreductase subunit alpha: TVG0881751, TVG1406112; 2-oxoglutarate/2-oxoacid ferredoxin oxidoreductase subunit beta: TVG0882664, TVG1405258.
  2-Oxoglutarate => Succinyl-CoA. 2-Oxoglutarate + CoA + NAD+ <=> Succinyl-CoA + CO2 + NADH + H+ (R08549, EC 1.2.1.105). Catalysed by dihydrolipoyl dehydrogenase: TVG0102621, TVG1458424.
  2-Oxoadipate => Glutaryl-CoA. 2-Oxoadipate + CoA + NAD+ <=> Glutaryl-CoA + CO2 + NADH + H+ (R01933, EC 1.2.1.-). Catalysed by dihydrolipoyl dehydrogenase: TVG0102621, TVG1458424.
  2-Oxoadipate <=> L-2-Aminoadipate. L-2-Aminoadipate + 2-Oxoglutarate <=> 2-Oxoadipate + L-Glutamate (R01939, EC 2.6.1.39). Catalysed by 2-aminoadipate transaminase: TVG0393535.
  Pyruvate => Acetyl-CoA. Pyruvate + CoA + NAD+ <=> Acetyl-CoA + CO2 + NADH + H+ (R00209, EC 1.2.1.104). Catalysed by pyruvate dehydrogenase E1 component subunit alpha: TVG0106097; pyruvate dehydrogenase E1 component subunit beta: TVG0105141; dihydrolipoyl dehydrogenase: TVG0102621, TVG1458424; pyruvate dehydrogenase E2 component (dihydrolipoyllysine-residue acetyltransferase): TVG0103933.
  Pyruvate => Acetyl-CoA. 2 Reduced ferredoxin + Acetyl-CoA + CO2 + 2 H+ <=> 2 Oxidized ferredoxin + Pyruvate + CoA (R01196, EC 1.2.7.1, 1.2.7.11). Catalysed by pyruvate ferredoxin oxidoreductase alpha subunit: TVG0871982; pyruvate ferredoxin oxidoreductase delta subunit: TVG0870807; pyruvate ferredoxin oxidoreductase gamma subunit: TVG0870514; 2-oxoglutarate/2-oxoacid ferredoxin oxidoreductase subunit alpha: TVG0881751, TVG1406112; 2-oxoglutarate/2-oxoacid ferredoxin oxidoreductase subunit beta: TVG0882664, TVG1405258.
  3-Methyl-2-oxobutanoic acid => 2-Methylpropanoyl-CoA. 3-Methyl-2-oxobutanoic acid + CoA + NAD+ <=> 2-Methylpropanoyl-CoA + CO2 + NADH + H+ (R01210, EC 1.2.1.25). Catalysed by dihydrolipoyl dehydrogenase: TVG0102621, TVG1458424.
  3-Methyl-2-oxobutanoic acid => 2-Methylpropanoyl-CoA. 3-Methyl-2-oxobutanoic acid + CoA + 2 Oxidized ferredoxin <=> 2-Methylpropanoyl-CoA + CO2 + 2 Reduced ferredoxin + H+ (R07160, EC 1.2.7.7). Catalysed by 2-oxoisovalerate ferredoxin oxidoreductase beta subunit: TVG0872869.
  2-Oxobutanoate => Propanoyl-CoA. 2 Oxidized ferredoxin + 2-Oxobutanoate + CoA <=> 2 Reduced ferredoxin + Propanoyl-CoA + CO2 + 2 H+ (R01199, EC 1.2.7.1). Catalysed by pyruvate ferredoxin oxidoreductase alpha subunit: TVG0871982; pyruvate ferredoxin oxidoreductase delta subunit: TVG0870807; pyruvate ferredoxin oxidoreductase gamma subunit: TVG0870514.
  (S)-3-Methyl-2-oxopentanoic acid => (S)-2-Methylbutanoyl-CoA. (S)-3-Methyl-2-oxopentanoic acid + CoA + NAD+ <=> (S)-2-Methylbutanoyl-CoA + CO2 + NADH + H+ (R03171, EC 1.2.1.25). Catalysed by dihydrolipoyl dehydrogenase: TVG0102621, TVG1458424.
  (S)-3-Methyl-2-oxopentanoic acid => (S)-2-Methylbutanoyl-CoA. (S)-3-Methyl-2-oxopentanoic acid + CoA + 2 Oxidized ferredoxin <=> (S)-2-Methylbutanoyl-CoA + CO2 + 2 Reduced ferredoxin + H+ (R08567, EC 1.2.7.7). Catalysed by 2-oxoisovalerate ferredoxin oxidoreductase beta subunit: TVG0872869.
  Oxaloacetate <=> L-Aspartate. L-Aspartate + 2-Oxoglutarate <=> Oxaloacetate + L-Glutamate (R00355, EC 2.6.1.1). Catalysed by aspartate aminotransferase: TVG0882679, TVG1059341.
  4-Methyl-2-oxopentanoate => 3-Methylbutanoyl-CoA. 4-Methyl-2-oxopentanoate + CoA + NAD+ <=> 3-Methylbutanoyl-CoA + CO2 + NADH + H+ (R01651, EC 1.2.1.25). Catalysed by dihydrolipoyl dehydrogenase: TVG0102621, TVG1458424.
  4-Methyl-2-oxopentanoate => 3-Methylbutanoyl-CoA. 4-Methyl-2-oxopentanoate + CoA + 2 Oxidized ferredoxin <=> 3-Methylbutanoyl-CoA + CO2 + 2 Reduced ferredoxin + H+ (R08566, EC 1.2.7.7). Catalysed by 2-oxoisovalerate ferredoxin oxidoreductase beta subunit: TVG0872869.
  L-Alanine <=> Pyruvate. L-Alanine + Glyoxylate <=> Pyruvate + Glycine (R00369, EC 2.6.1.-). Catalysed by 2-aminoadipate transaminase: TVG0393535.

## Modules complete in this genome
  Citrate cycle, first carbon oxidation, oxaloacetate => 2-oxoglutarate (M00010)
  Citrate cycle, second carbon oxidation, 2-oxoglutarate => oxaloacetate (M00011)
  Pyruvate oxidation, pyruvate => acetyl-CoA (M00307)

## Related pathways
  Citrate cycle (TCA cycle); Arginine biosynthesis; Alanine, aspartate and glutamate metabolism; Glycine, serine and threonine metabolism; Cysteine and methionine metabolism; Lysine biosynthesis; Lysine degradation; Pyruvate metabolism; Propanoate metabolism; Methane metabolism
